One subsystem of AGORA2 Streptococcus pyogenes MGAS315, a genome-scale metabolic model of Streptococcus pyogenes MGAS315, version 2.01: 5 reactions and 6 genes.

1. Ferroxidase, EC 1.16.3.1
   4 Fe2+ + 4 proton + O2 => 4 Fe3+ + 2 Water  (cytosol)
   Genes: SPYM3_RS06205

2. GTP diphosphokinase, EC 2.7.6.5
   ATP + GTP => AMP + Guanosine 3-diphosphate 5-triphosphate + proton  (cytosol)
   Genes: SPYM3_RS08850 or (SPYM3_RS04275 or SPYM3_RS03290)

3. 5-Nucleotidase (dTMP), EC 3.1.3.35, 3.1.3.5, 3.1.3.89
   Water + NMN => hydrogenphosphate + N-Ribosylnicotinamide  (cytosol)
   Genes: SPYM3_RS03285

4. Riboflavin Kinase, EC 2.7.1.26
   ATP + Riboflavin => ADP + FMN + proton  (cytosol)
   Genes: SPYM3_RS04785 and SPYM3_RS04785

5. FMN Adenylyltransferase, EC 2.7.7.2
   ATP + FMN + proton => Flavin adenine dinucleotide oxidized + Diphosphate  (cytosol)
   Genes: SPYM3_RS04785 and SPYM3_RS04785

Subsystem: Vitamin B2 metabolism